C_beijerinckii_13821 (DriesClose/Validation-PaRMMoSaHN): Exchange and demand reactions
Organism: an organism or community that the file does not name
203 reactions.

Boundary reactions, extracellular space, leaves the system: TRHL; H2O; Taurocholate; Taurine; Cholate; Glycochenodeoxycholate; Glycine; Chenodiol; Taurochenodeoxycholate; Glycocholate; Phosphate; L-Glutamate; D-Glucose; Heme; Mn2+; Zn2+; L-Lysine; L-Aspartate; Sulfate; L-Arginine; L-Glutamine; Ornithine; Urea; Choline; D-Ribose; L-Leucine; Galactose; Putrescine; L-Histidine; L-Proline; Co2+; Xylose; L-Valine; L-Threonine; Maltose; Nitrate; L-Arabinose; Ni2+; Spermidine; H2S2O3; Thiamin; L-Isoleucine; Carnitine; BET; Vitamin B12; crotonobetaine; fe3; H+; Uracil; Cytidine; Uridine; XAN; Guanosine; L-Malate; Na+; Citrate; L-Alanine; L-Methionine; BIOT; Riboflavin; L-Cysteine; L-Tyrosine; L-Phenylalanine; L-Serine; PAN; NH3; Pyruvate; Glycolate; N-Acetyl-D-glucosamine; Acetate; D-Alanine; Arsenite; L-Asparagine; Ca2+; Cd2+; CELB; Cu2+; Fe2+; D-Fructose; Fumarate; GABA; GLUM; GLCN; D-Glucarate; Glucuronate; Glycerol; L-Inositol; K+; LACT; L-Lactate; Amylotriose; D-Mannose; Melibiose; D-Mannitol; Molybdate; Propionate; PPi; Puromycin; L-Rhamnose; Salicin; Sorbitol; D-Serine; Succinate; Sucrose; L-Tryptophan; D-Galacturonate; Xanthosine; 2-keto-3-deoxygluconate; Butyrate; Ribitol; L-Fucose; L-Ascorbate; Cl-; Deoxyguanosine; D-Lactate; Deoxyuridine; Decanoate; ddca; Myristic acid; tetradecenoate; Palmitate; hexadecenoate; ocdca; octadecenoate; Hexanoate; octanoate; D-Galactonate; H2; Hg2+; kdo2-lipid a; Maltotetraose; Mg; S-Adenosyl-L-methionine; Pb; 4-Hydroxyphenylacetate; D-Arabinose; CoA; Maltoheptaose; Maltodextrin; Benzoate; Xylitol; Itaconate; mql7; Menaquinone 7; methymenaquinol 7; methylmenaquinone 7; Arsenate; Stachyose; GTP; (2,1-beta-D-fructan).

Boundary reactions, extracellular space, leaves the system: Deoxycholate; beta-Lactose; Lacto-N-biose; Folate; Maltotridecaose-e0; Maltooctaose-e0; Maltohexaose-e0; Maltoundecaose-e0; starch (n=27, 3xalpha1-6, 23xalpha1-4)-e0; starch (n=19, 3xalpha1-6, 15xalpha1-4)-e0; N-Acetyl-D-chondrosamine; 3alpha,12alpha-Dihydroxy-7-oxo-5beta-cholanate; (5beta,7alpha,12alpha)-7,12-dihydroxy-3-oxocholan-24-oate; (3beta,5beta,7alpha,12alpha)-3,7,12-trihydroxycholan-24-oate; (3alpha,5beta)-3-hydroxy-7-oxocholan-24-oate; 6-deoxy-6-sulfo-D-glucopyranose; (S)-2,3-Dihydroxypropane-1-sulfonate-e0; Cellotetraose; Cellulose-e0; Xylan-b-1-4-e0; Glycogen; CO2; O2; 5-Methylthio-D-ribose; (R)-1,2-Propanediol; 1,2-Propanediol; Acetaldehyde; HCN; DMSO; Methyl sulfide; Ethanol; Formaldehyde; D-Glyceraldehyde; H2O2; H2S; indol; Nitrous oxide; NO; Propanal; (CH3)3NO; MTTL; Methane; CO; Methanol; N2; hn; n-Butanol; Acetone; 1,3-Propanediol; 3-(1H-indol-3-yl)propanoate; Phenylpropanoate; Phloretate.

Boundary reactions, cytosol, leaves the system: p-Cresol.